One subsystem of AGORA2 Campylobacter coli LMG 9854, a genome-scale metabolic model of Campylobacter coli LMG 9854, version 2.01: 11 reactions and 14 genes.

- N6-(1,2-Dicarboxyethyl)-AMP ⇌ AMP + Fumarate in the cytosol. adenylsuccinate lyase (EC 4.3.2.2), encoded by (purB or CCO75_RS04985 or CCO75_RS01330 or WP_002779069.1 or purB) or (purB or WP_002779069.1 or CCO75_RS04985 or CCO75_RS01330 or purB). Rhea 16856; KEGG R01083; MetaNetX MNXR95493.
- (S)-2-[5-Amino-1-(5-phospho-D-ribosyl)imidazole-4-carboxamido]succinate ⇌ 5-Amino-1-(5-Phospho-D-ribosyl)imidazole-4-carboxamide + Fumarate in the cytosol. adenylosuccinate lyase (EC 4.3.2.2), encoded by (purB or WP_002779069.1 or CCO75_RS04985 or CCO75_RS01330 or purB) or (purB or CCO75_RS04985 or CCO75_RS01330 or WP_002779069.1 or purB). MetaNetX MNXR95494.
- 10-Formyltetrahydrofolate + 5-Amino-1-(5-Phospho-D-ribosyl)imidazole-4-carboxamide ⇌ 5-Formamido-1-(5-phospho-D-ribosyl)imidazole-4-carboxamide + 5,6,7,8-Tetrahydrofolate in the cytosol. Phosphoribosylaminoimidazolecarboxamide Formyltransferase (EC 2.1.2.3), encoded by 887302.3.1344_12.peg. Rhea 22195; KEGG R04560; MetaNetX MNXR95639.
- H2O + IMP ⇌ 5-Formamido-1-(5-phospho-D-ribosyl)imidazole-4-carboxamide in the cytosol. IMP Cyclohydrolase (EC 2.1.2.3, 3.5.4.10), encoded by 887302.3.1344_12.peg. Rhea 18448; KEGG R01127; MetaNetX MNXR100783.
- L-glutamine + H2O + 5-Phospho-alpha-D-ribose 1-diphosphate → L-glutamate + Diphosphate + 5-Phospho-beta-D-ribosylamine in the cytosol. Glutamine Phosphoribosyldiphosphate Amidotransferase (EC 2.4.2.14), encoded by 887302.3.977.peg. Rhea 14908; KEGG R01072; MetaNetX MNXR100287.
- ATP + Glycine + 5-Phospho-beta-D-ribosylamine → ADP + N1-(5-Phospho-D-ribosyl)glycinamide + H+ + phosphate in the cytosol. phosphoribosylglycinamide synthetase (EC 6.3.4.13), encoded by 887302.3.855.peg. MetaNetX MNXR69784.
- 10-Formyltetrahydrofolate + N1-(5-Phospho-D-ribosyl)glycinamide → N2-Formyl-N1-(5-phospho-D-ribosyl)glycinamide + H+ + 5,6,7,8-Tetrahydrofolate in the cytosol. phosphoribosylglycinamide formyltransferase, irreversible (EC 2.1.2.2), encoded by 887302.3.1389_3.peg. MetaNetX MNXR2551.
- ATP + N2-Formyl-N1-(5-phospho-D-ribosyl)glycinamide + L-glutamine + H2O → ADP + 2-(Formamido)-N1-(5-phospho-D-ribosyl)acetamidine + L-glutamate + H+ + phosphate in the cytosol. Phosphoribosylformylglycinamidine Synthase (EC 6.3.5.3), encoded by 887302.3.564_5.peg or 887302.3.667_7.peg or 887302.3.668_6.peg. MetaNetX MNXR103165.
- ATP + 2-(Formamido)-N1-(5-phospho-D-ribosyl)acetamidine → ADP + 5-amino-1-(5-phospho-D-ribosyl)imidazole + 2 H+ + phosphate in the cytosol. phosphoribosylaminoimidazole synthase (EC 6.3.3.1), encoded by 887302.3.462_8.peg. MetaNetX MNXR103157.
- 5-amino-1-(5-phospho-D-ribosyl)imidazole + ATP + Bicarbonate → 5-amino-1-(5-phospho-D-ribosyl)imidazole-4-carboxylate + ADP + H+ + phosphate in the cytosol. Phosphoribosylaminoimidazole carboxylase (EC 4.1.1.21), encoded by 887302.3.274_22.peg. MetaNetX MNXR79878.
- 5-amino-1-(5-phospho-D-ribosyl)imidazole-4-carboxylate + L-aspartate + ATP → (S)-2-[5-Amino-1-(5-phospho-D-ribosyl)imidazole-4-carboxamido]succinate + ADP + H+ + phosphate in the cytosol. phosphoribosylaminoimidazolesuccinocarboxamide synthase (EC 6.3.2.6), encoded by 887302.3.666_10.peg. MetaNetX MNXR103158.

Subsystem: Purine synthesis